Transport, Inner Membrane in an organism or community that the file does not name
Subsystem of ModelinRefCondition_cgly_c (bgoli/cbmpy-dev), a genome-scale metabolic model of an organism or community that the file does not name. It holds 23 reactions.
The model file names no subsystems; reactions are grouped by the subsystem or pathway that their identifiers have in BiGG, VMH, KEGG or MetaCyc, so a group may be only a fragment of its pathway.

1. Na+/glutamate symport (periplasm)
   L-Glutamate [periplasm] + Sodium [periplasm] => L-Glutamate [cytosol] + Sodium [cytosol]

2. hydrogen transport
   H2 [periplasm] <=> H2 [cytosol]

3. manganese (Mn+2) transport in via proton symport (periplasm)
   H+ [periplasm] + Mn2+ [periplasm] => H+ [cytosol] + Mn2+ [cytosol]

4. Bicarbonate transport via ABC system (periplasm)
   ATP [cytosol] + H2O [cytosol] + Bicarbonate [periplasm] => ADP [cytosol] + H+ [cytosol] + Bicarbonate [cytosol] + Phosphate [cytosol]

5. Bicarbonate transport (Na/HCO3 cotransport periplasme)
   Sodium [periplasm] + Bicarbonate [periplasm] => Bicarbonate [cytosol] + Sodium [cytosol]

6. L-histidine transport via ABC system (periplasm), EC 3.6.3.21
   ATP [cytosol] + H2O [cytosol] + L-Histidine [periplasm] => ADP [cytosol] + H+ [cytosol] + Phosphate [cytosol] + L-Histidine [cytosol]

7. putrescine transport in via proton symport
   H+ [periplasm] + Putrescine [periplasm] => H+ [cytosol] + Putrescine [cytosol]

8. L-proline transport via ABC system (periplasm)
   ATP [cytosol] + H2O [cytosol] + L-Proline [periplasm] => ADP [cytosol] + H+ [cytosol] + Phosphate [cytosol] + L-Proline [cytosol]

9. acetate reversible transport via proton symport (periplasm)
   H+ [periplasm] + Acetate [periplasm] <=> H+ [cytosol] + Acetate [cytosol]

10. L-alanine transport via ABC system (periplasm)
   ATP [cytosol] + H2O [cytosol] + L-Alanine [periplasm] => ADP [cytosol] + H+ [cytosol] + Phosphate [cytosol] + L-Alanine [cytosol]

11. D-glucose transport in via proton symport (periplasm)
   H+ [periplasm] + D-Glucose [periplasm] <=> D-Glucose [cytosol] + H+ [cytosol]

12. putrescine transport via ABC system (periplasm), EC 3.6.3.31
   ATP [cytosol] + H2O [cytosol] + Putrescine [periplasm] => ADP [cytosol] + H+ [cytosol] + Phosphate [cytosol] + Putrescine [cytosol]

13. L-leucine transport via ABC system (periplasm)
   ATP [cytosol] + H2O [cytosol] + L-Leucine [periplasm] => ADP [cytosol] + H+ [cytosol] + Phosphate [cytosol] + L-Leucine [cytosol]

14. CO2 transport via diffusion ( cytosol to periplasm )
   CO2 [cytosol] => CO2 [periplasm]

15. L-arginine transport via ABC system (periplasm), EC 3.6.3.21
   ATP [cytosol] + H2O [cytosol] + L-Arginine [periplasm] => ADP [cytosol] + H+ [cytosol] + Phosphate [cytosol] + L-Arginine [cytosol]

16. co transport via diffusion (periplasm to cytosol)
   Carbon monoxide [periplasm] <=> Carbon monoxide [cytosol]

17. L-lysine transport via ABC system (periplasm), EC 3.6.3.21
   ATP [cytosol] + H2O [cytosol] + L-Lysine [periplasm] => ADP [cytosol] + H+ [cytosol] + Phosphate [cytosol] + L-Lysine [cytosol]

18. calcium transport via ABC system (periplasm), EC 3.6.3, 3.6.3.8
   ATP [cytosol] + H2O [cytosol] + Calcium [periplasm] => ADP [cytosol] + H+ [cytosol] + Phosphate [cytosol] + Calcium [cytosol]

19. Nitrate transport via ABC system (periplasm), EC 3.6.3.26
   ATP [cytosol] + H2O [cytosol] + Nitrate [periplasm] => ADP [cytosol] + H+ [cytosol] + Phosphate [cytosol] + Nitrate [cytosol]

20. spermidine transport via ABC system (periplasm), EC 3.6.3.31
   ATP [cytosol] + H2O [cytosol] + Spermidine [periplasm] => ADP [cytosol] + H+ [cytosol] + Phosphate [cytosol] + Spermidine [cytosol]

21. H2O transport via diffusion (periplasm)
   H2O [periplasm] <=> H2O [cytosol]

22. L-glutamine transport via ABC system (periplasm), EC 3.6.3.21
   ATP [cytosol] + H2O [cytosol] + L-Glutamine [periplasm] => ADP [cytosol] + H+ [cytosol] + Phosphate [cytosol] + L-Glutamine [cytosol]

23. Cyanate transport via proton symport (periplasm)
   H+ [periplasm] + Cyanate [periplasm] => H+ [cytosol] + Cyanate [cytosol]